Path2Models BMID000000141037: D-Alanine metabolism
Organism: Acidothermus cellulolyticus (strain ATCC 43068 / 11B)
2 reactions and 6 genes.
The model assigns no subsystems; reactions are grouped by the KEGG pathway of their KEGG reaction, so a group may be only a fragment of its pathway. Arrows are two-way because the pipeline did not curate directions.

reaction | equation | compartment | EC | gene rule | PMID
MNXR614_i: D-alanine:D-alanine ligase (ADP-forming) | H(+) + D-alanyl-D-alanine + ADP + phosphate ⇌ 2 D-alanine zwitterion + ATP | intracellular | 6.3.2.4 | Acel_1586 or Acel_2153 or MetaCyc_GIXW_1620_MONOMER or MetaCyc_GIXW_2209_MONOMER | -
MNXR626_i: alanine racemase | D-alanine zwitterion ⇌ L-alanine zwitterion | intracellular | 5.1.1.1 | Acel_0355 or MetaCyc_GIXW_367_MONOMER | -